One subsystem of Limosilactobacillus_frumenti_MAG_01__testmultiplegenomes.RAST.fbamodel (TheMEMOLab/SalmonMicrobialGenomeAtlas_SMGA), a genome-scale metabolic model of Limosilactobacillus frumenti: 4 reactions and 5 genes.
The model file names no subsystems; reactions are grouped by the subsystem or pathway that their identifiers have in BiGG, VMH, KEGG or MetaCyc, so a group may be only a fragment of its pathway.

1. D-Glucitol:NAD+ 2-oxidoreductase, EC 1.1.1.124, 1.1.1.138, 1.1.1.14
   NAD + Sorbitol <=> NADH + H+ + D-Fructose  (cytosol_0)
   Genes: Limosilactobacillus_frumenti_MAG_01__testmultiplegenomes.RAST.CDS.379 or Limosilactobacillus_frumenti_MAG_01__testmultiplegenomes.RAST.CDS.38 or Limosilactobacillus_frumenti_MAG_01__testmultiplegenomes.RAST.CDS.487

2. D-Mannose 6-phosphate 1,6-phosphomutase, EC 5.4.2.8
   D-mannose-6-phosphate <=> D-Mannose1-phosphate  (cytosol_0)
   Genes: Limosilactobacillus_frumenti_MAG_01__testmultiplegenomes.RAST.CDS.1259

3. D-Fructose 1-phosphate D-glyceraldehyde-3-phosphate-lyase, EC 4.1.2.13
   D-Glyceraldehyde + Glycerone-phosphate => D-fructose-1-phosphate  (cytosol_0)
   Genes: unknown gene

4. ATP:D-fructose-1-phosphate 6-phosphotransferase, EC 2.7.1.56
   ATP + D-fructose-1-phosphate => ADP + H+ + D-fructose-1,6-bisphosphate  (cytosol_0)
   Genes: Limosilactobacillus_frumenti_MAG_01__testmultiplegenomes.RAST.CDS.82

Subsystem: Fructose and mannose metabolism